Microbial metabolism in diverse environments - Endosymbiont of unidentified scaly snail isolate Monju
KEGG pathway enm01120
Organism: Endosymbiont of unidentified scaly snail isolate Monju (Prokaryotes > Bacteria > other Gammaproteobacteria > unclassified Gammaproteobacteria)
Genes are placed on KEGG's reference pathway by orthology. The organism may not use every step.
Class: Pathway map

Pentose phosphate pathway, oxidative phase, glucose-6P => ribulose-5P (module M00006, complete in this genome)
1. beta-D-Glucose 6-phosphate <=> D-Glucono-1,5-lactone 6-phosphate. beta-D-Glucose 6-phosphate + NADP+ <=> D-Glucono-1,5-lactone 6-phosphate + NADPH + H+ (R02736, EC 1.1.1.363, 1.1.1.49). Catalysed by glucose-6-phosphate 1-dehydrogenase: zwf (EBS_2228). Alternatively: beta-D-Glucose 6-phosphate + NAD+ <=> D-Glucono-1,5-lactone 6-phosphate + NADH + H+ (R10907, EC 1.1.1.363). Catalysed by glucose-6-phosphate 1-dehydrogenase: zwf.
2. D-Glucono-1,5-lactone 6-phosphate <=> 6-Phospho-D-gluconate. D-Glucono-1,5-lactone 6-phosphate + H2O <=> 6-Phospho-D-gluconate (R02035, EC 3.1.1.31). Catalysed by 6-phosphogluconolactonase: pgl (EBS_2229).
3. 6-Phospho-D-gluconate <=> D-Ribulose 5-phosphate. 6-Phospho-D-gluconate + NADP+ <=> D-Ribulose 5-phosphate + CO2 + NADPH + H+ (R01528, EC 1.1.1.44). Catalysed by 6-phosphogluconate dehydrogenase: gnd (EBS_2227). Alternatively: 6-Phospho-D-gluconate + NAD+ <=> D-Ribulose 5-phosphate + CO2 + NADH + H+ (R10221, EC 1.1.1.343). Catalysed by 6-phosphogluconate dehydrogenase: gnd.

Methylcitrate cycle (module M00982, complete in this genome)
1. Oxaloacetate + Propanoyl-CoA <=> 2-Methylcitrate. 2-Methylcitrate + CoA <=> Propanoyl-CoA + Oxaloacetate + H2O (R00931, EC 2.3.3.5). Catalysed by 2-methylcitrate synthase: prpC (EBS_1265).
2. 2-Methylcitrate <=> 2-Methyl-trans-aconitate. Reaction R11263. No gene is listed for this step.
3. 2-Methyl-trans-aconitate <=> (Z)-But-2-ene-1,2,3-tricarboxylate. Reaction R11264. No gene is listed for this step.
Alternative to steps 2-3: 2-Methylcitrate <=> (Z)-But-2-ene-1,2,3-tricarboxylate. 2-Methylcitrate <=> (Z)-But-2-ene-1,2,3-tricarboxylate + H2O (R04424, EC 4.2.1.79). Catalysed by 2-methylcitrate dehydratase: prpD (EBS_1264).
4. (Z)-But-2-ene-1,2,3-tricarboxylate <=> (2S,3R)-3-Hydroxybutane-1,2,3-tricarboxylate. (2S,3R)-3-Hydroxybutane-1,2,3-tricarboxylate <=> (Z)-But-2-ene-1,2,3-tricarboxylate + H2O (R04425, EC 4.2.1.99). Catalysed by aconitate hydratase 2 / 2-methylisocitrate dehydratase: acnB (EBS_1212).
5. (2S,3R)-3-Hydroxybutane-1,2,3-tricarboxylate <=> Succinate. (2S,3R)-3-Hydroxybutane-1,2,3-tricarboxylate <=> Pyruvate + Succinate (R00409, EC 4.1.3.30). Catalysed by isocitrate/methylisocitrate lyase: EBS_1647; methylisocitrate lyase: prpB (EBS_1266).
6. Succinate <=> Fumarate. Quinone + Succinate <=> Hydroquinone + Fumarate (R02164, EC 1.3.5.1). Catalysed by succinate dehydrogenase flavoprotein subunit: sdhA (EBS_1271); succinate dehydrogenase iron-sulfur subunit: sdhB (EBS_1270); succinate dehydrogenase cytochrome b subunit: sdhC (EBS_1273); succinate dehydrogenase membrane anchor subunit: sdhD (EBS_1272).
7. Fumarate <=> (S)-Malate. (S)-Malate <=> Fumarate + H2O (R01082, EC 4.2.1.2). Catalysed by fumarate hydratase, class I: fumA (EBS_0586).
8. (S)-Malate <=> Oxaloacetate. (S)-Malate + NAD+ <=> Oxaloacetate + NADH + H+ (R00342, EC 1.1.1.37). Catalysed by malate dehydrogenase: mDH2 (EBS_2362).

Assimilatory nitrate reduction, nitrate => ammonia (module M00531, complete in this genome)
1. Nitrate <=> Nitrite. Nitrite + H2O + 2 Oxidized ferredoxin <=> Nitrate + 2 Reduced ferredoxin (R00791, EC 1.7.7.2). Catalysed by ferredoxin-nitrate reductase: EBS_0633. Alternatively: Nitrite + Acceptor + H2O <=> Nitrate + Reduced acceptor (R00798, EC 1.7.99.-). Catalysed by assimilatory nitrate reductase catalytic subunit: nasA (EBS_0643); nitrate reductase (cytochrome), electron transfer subunit: napB (EBS_2247).
2. Nitrite <=> Ammonia. Ammonia + 3 NAD+ + 2 H2O <=> Nitrite + 3 NADH + 3 H+ (R00787, EC 1.7.1.4). Catalysed by nitrite reductase [NAD(P)H] small subunit: nirC (EBS_0632); nitrite reductase [NAD(P)H] large subunit: nirB (EBS_0631). Alternatively: Ammonia + 3 NADP+ + 2 H2O <=> Nitrite + 3 NADPH + 3 H+ (R00789, EC 1.7.1.4). Catalysed by nitrite reductase [NAD(P)H] small subunit: nirC; nitrite reductase [NAD(P)H] large subunit: nirB.

Dissimilatory sulfate reduction, sulfate => H2S (module M00596, complete in this genome)
1. Sulfate <=> Adenylyl sulfate. ATP + Sulfate <=> Diphosphate + Adenylyl sulfate (R00529, EC 2.7.7.4). Catalysed by sulfate adenylyltransferase: met3 (EBS_1086).
2. Adenylyl sulfate <=> Sulfite. AMP + Sulfite + FAD <=> Adenylyl sulfate + FADH2 (R08553, EC 1.8.99.2). Catalysed by adenylylsulfate reductase, subunit A: aprA (EBS_2148); adenylylsulfate reductase, subunit B: aprB (EBS_2149).
3. Sulfite <=> Protein-trisulfide. Protein-trisulfide + NAD+ + 3 H2O <=> Protein dithiol + Sulfite + NADH + H+ (R00861, EC 1.8.1.22). Catalysed by dissimilatory sulfite reductase alpha subunit: dsrA (EBS_1784); dissimilatory sulfite reductase beta subunit: dsrB (EBS_1783); dissimilatory sulfite reductase flavoprotein subunit: dsrL (EBS_1776).
4. Protein-trisulfide <=> Hydrogen sulfide. Hydrogen sulfide + Protein dithiol + 2 p-Benzoquinone <=> Protein-trisulfide + 2 Hydroquinone (R13227, EC 1.8.5.10). Catalysed by [DsrC]-trisulfide reductase subunit M: dsrM (EBS_1778); [DsrC]-trisulfide reductase subunit K: dsrK (EBS_1777); [DsrC]-trisulfide reductase subunit O: dsrO (EBS_1774); [DsrC]-trisulfide reductase subunit P: dsrP (EBS_1773).

Pentose phosphate pathway (Pentose phosphate cycle) (module M00004, partly present)
1. beta-D-Glucose 6-phosphate <=> D-Glucono-1,5-lactone 6-phosphate. Reaction R02736 (zwf), as in step 1 of module M00006. Alternatively: Reaction R10907 (zwf), as in step 1 of module M00006.
2. D-Glucono-1,5-lactone 6-phosphate <=> 6-Phospho-D-gluconate. Reaction R02035 (pgl), as in step 2 of module M00006.
3. 6-Phospho-D-gluconate <=> D-Ribulose 5-phosphate. Reaction R01528 (gnd), as in step 3 of module M00006. Alternatively: Reaction R10221 (gnd), as in step 3 of module M00006.
4. D-Ribulose 5-phosphate <=> D-Xylulose 5-phosphate (R01529, EC 5.1.3.1). Catalysed by ribulose-phosphate 3-epimerase: rpe (EBS_2072).
5. From the product of step 3: D-Ribulose 5-phosphate <=> D-Ribose 5-phosphate. D-Ribose 5-phosphate <=> D-Ribulose 5-phosphate (R01056, EC 5.3.1.6). Catalysed by ribose 5-phosphate isomerase A: rpiA (EBS_2340).
6. D-Ribose 5-phosphate + D-Xylulose 5-phosphate <=> Sedoheptulose 7-phosphate + D-Glyceraldehyde 3-phosphate. Sedoheptulose 7-phosphate + D-Glyceraldehyde 3-phosphate <=> D-Ribose 5-phosphate + D-Xylulose 5-phosphate (R01641, EC 2.2.1.1). Catalysed by transketolase: tktA (EBS_1885).
7. Sedoheptulose 7-phosphate + D-Glyceraldehyde 3-phosphate <=> D-Erythrose 4-phosphate + D-Fructose 6-phosphate. Reaction R08575. No gene is listed for this step.
8. D-Erythrose 4-phosphate + D-Xylulose 5-phosphate <=> D-Fructose 6-phosphate + D-Glyceraldehyde 3-phosphate. D-Fructose 6-phosphate + D-Glyceraldehyde 3-phosphate <=> D-Erythrose 4-phosphate + D-Xylulose 5-phosphate (R01067, EC 2.2.1.1). Catalysed by transketolase: tktA.
9. D-Fructose 6-phosphate <=> alpha-D-Glucose 6-phosphate. alpha-D-Glucose 6-phosphate <=> D-Fructose 6-phosphate (R13199, EC 5.3.1.9). Catalysed by glucose-6-phosphate isomerase: pgi (EBS_1602).
10. alpha-D-Glucose 6-phosphate <=> beta-D-Glucose 6-phosphate (R02739, EC 5.3.1.9). Catalysed by glucose-6-phosphate isomerase: pgi.

Reductive pentose phosphate cycle (Calvin cycle) (module M00165, partly present)
1. CO2 + D-Ribulose 1,5-bisphosphate <=> 3-Phospho-D-glycerate. D-Ribulose 1,5-bisphosphate + CO2 + H2O <=> 2 3-Phospho-D-glycerate (R00024, EC 4.1.1.39). Catalysed by ribulose-bisphosphate carboxylase large chain: EBS_0696, EBS_0699; ribulose-bisphosphate carboxylase small chain: rbcS (EBS_0695).
2. 3-Phospho-D-glycerate <=> 3-Phospho-D-glyceroyl phosphate. ATP + 3-Phospho-D-glycerate <=> ADP + 3-Phospho-D-glyceroyl phosphate (R01512, EC 2.7.2.3). Catalysed by phosphoglycerate kinase: pgk (EBS_1883).
3. 3-Phospho-D-glyceroyl phosphate <=> D-Glyceraldehyde 3-phosphate. D-Glyceraldehyde 3-phosphate + Orthophosphate + NAD+ <=> 3-Phospho-D-glyceroyl phosphate + NADH + H+ (R01061, EC 1.2.1.12). Catalysed by glyceraldehyde 3-phosphate dehydrogenase (phosphorylating): gapA (EBS_1884).
4. D-Glyceraldehyde 3-phosphate <=> Glycerone phosphate (R01015, EC 5.3.1.1). Catalysed by triosephosphate isomerase (TIM): tpiA (EBS_1506).
5. D-Glyceraldehyde 3-phosphate + Glycerone phosphate <=> D-Fructose 1,6-bisphosphate. D-Fructose 1,6-bisphosphate <=> Glycerone phosphate + D-Glyceraldehyde 3-phosphate (R01068, EC 4.1.2.13). Catalysed by fructose-bisphosphate aldolase, class II: fbaA (EBS_1881).
6. D-Fructose 1,6-bisphosphate <=> D-Fructose 6-phosphate. Reaction R00762. No gene is listed for this step.
7. D-Fructose 6-phosphate + D-Glyceraldehyde 3-phosphate <=> D-Erythrose 4-phosphate + D-Xylulose 5-phosphate. Reaction R01067 (tktA), as in step 8 of module M00004.
8. D-Erythrose 4-phosphate + Glycerone phosphate <=> Sedoheptulose 1,7-bisphosphate. Sedoheptulose 1,7-bisphosphate <=> Glycerone phosphate + D-Erythrose 4-phosphate (R01829, EC 4.1.2.13). Catalysed by fructose-bisphosphate aldolase, class II: fbaA.
9. From the product of step 7: D-Erythrose 4-phosphate + D-Fructose 6-phosphate <=> Sedoheptulose 7-phosphate + D-Glyceraldehyde 3-phosphate. Reaction R08575. No gene is listed for this step.
10. From the product of step 8: Sedoheptulose 1,7-bisphosphate <=> Sedoheptulose 7-phosphate. Reaction R01845. No gene is listed for this step.
11. Sedoheptulose 7-phosphate + D-Glyceraldehyde 3-phosphate <=> D-Ribose 5-phosphate + D-Xylulose 5-phosphate. Reaction R01641 (tktA), as in step 6 of module M00004.
12. D-Ribose 5-phosphate <=> D-Ribulose 5-phosphate. Reaction R01056 (rpiA), as in step 5 of module M00004.
13. From the product of step 11: D-Xylulose 5-phosphate <=> D-Ribulose 5-phosphate. Reaction R01529 (rpe), as in step 4 of module M00004.
14. D-Ribulose 5-phosphate <=> D-Ribulose 1,5-bisphosphate. ATP + D-Ribulose 5-phosphate <=> ADP + D-Ribulose 1,5-bisphosphate (R01523, EC 2.7.1.19). Catalysed by phosphoribulokinase: prkB (EBS_0414).

Reductive citrate cycle (Arnon-Buchanan cycle) (module M00173, partly present)
1. Acetyl-CoA <=> Pyruvate. Reaction R01196 or R10866. No gene is listed for this step.
2. Pyruvate <=> Phosphoenolpyruvate. Reaction R00199 or R00206. No gene is listed for this step.
3. Phosphoenolpyruvate <=> Oxaloacetate. Orthophosphate + Oxaloacetate <=> H2O + Phosphoenolpyruvate + CO2 (R00345, EC 4.1.1.31). Catalysed by phosphoenolpyruvate carboxylase: ppc (EBS_1603).
Alternative to steps 2-3: Pyruvate <=> Oxaloacetate. ATP + Pyruvate + HCO3- <=> ADP + Orthophosphate + Oxaloacetate (R00344, EC 6.4.1.1). Catalysed by pyruvate carboxylase subunit A: pycA (EBS_1372); pyruvate carboxylase subunit B: EBS_1371.
4. Oxaloacetate <=> (S)-Malate. Reaction R00342 (mDH2), as in step 8 of module M00982.
5. (S)-Malate <=> Fumarate. Reaction R01082 (fumA), as in step 7 of module M00982.
6. Fumarate <=> Succinate. Reaction R02164 (sdhA, sdhB, sdhC, sdhD), as in step 6 of module M00982.
7. Succinate <=> Succinyl-CoA. ATP + Succinate + CoA <=> ADP + Orthophosphate + Succinyl-CoA (R00405, EC 6.2.1.5). Catalysed by succinyl-CoA synthetase alpha subunit: sucD (EBS_0461); succinyl-CoA synthetase beta subunit: sucC (EBS_0462).
8. Succinyl-CoA <=> 2-Oxoglutarate. Reaction R01197. No gene is listed for this step.
9. 2-Oxoglutarate <=> Isocitrate. Isocitrate + NADP+ <=> 2-Oxoglutarate + CO2 + NADPH + H+ (R00267, EC 1.1.1.42). Catalysed by isocitrate dehydrogenase: icd (EBS_1557).
10. Isocitrate <=> cis-Aconitate. Isocitrate <=> cis-Aconitate + H2O (R01900, EC 4.2.1.3). Catalysed by aconitate hydratase 2 / 2-methylisocitrate dehydratase: acnB.
11. cis-Aconitate <=> Citrate. Citrate <=> cis-Aconitate + H2O (R01325, EC 4.2.1.3). Catalysed by aconitate hydratase 2 / 2-methylisocitrate dehydratase: acnB.
12. Citrate <=> (3S)-Citryl-CoA. Reaction R01322. No gene is listed for this step.
13. (3S)-Citryl-CoA <=> Oxaloacetate + Acetyl-CoA. Reaction R00354. No gene is listed for this step.

Formaldehyde assimilation, serine pathway (module M00346, partly present)
1. Glycine <=> L-Serine. 5,10-Methylenetetrahydrofolate + Glycine + H2O <=> Tetrahydrofolate + L-Serine (R00945, EC 2.1.2.1). Catalysed by glycine hydroxymethyltransferase: glyA (EBS_0765).
2. L-Serine <=> Hydroxypyruvate. L-Serine + Glyoxylate <=> Hydroxypyruvate + Glycine (R00588, EC 2.6.1.45). Catalysed by alanine-glyoxylate transaminase / serine-glyoxylate transaminase / serine-pyruvate transaminase: EBS_0809.
3. Hydroxypyruvate <=> D-Glycerate. D-Glycerate + NAD+ <=> Hydroxypyruvate + NADH + H+ (R01388, EC 1.1.1.29). Catalysed by glycerate dehydrogenase: hprA (EBS_1996).
4. D-Glycerate <=> 2-Phospho-D-glycerate. Reaction R08572. No gene is listed for this step.
5. 2-Phospho-D-glycerate <=> Phosphoenolpyruvate. 2-Phospho-D-glycerate <=> Phosphoenolpyruvate + H2O (R00658, EC 4.2.1.11). Catalysed by enolase 1/2/3: eno (EBS_1336).
6. Phosphoenolpyruvate <=> Oxaloacetate. Reaction R00345 (ppc), as in step 3 of module M00173.
7. Oxaloacetate <=> (S)-Malate. Reaction R00342 (mDH2), as in step 8 of module M00982.
8. (S)-Malate <=> L-Malyl-CoA. Reaction R01256. No gene is listed for this step.
9. L-Malyl-CoA <=> Glyoxylate. Reaction R00473. No gene is listed for this step.
10. Glyoxylate <=> Glycine. Reaction R00588 (EBS_0809), as in step 2 of module M00346.

Further reactions
Acetyl-CoA <=> Malonyl-CoA. ATP + Acetyl-CoA + HCO3- <=> ADP + Orthophosphate + Malonyl-CoA (R00742, EC 6.4.1.2). Catalysed by acetyl-CoA carboxylase, biotin carboxylase subunit: accC (EBS_1967); acetyl-CoA carboxylase carboxyl transferase subunit alpha: accA (EBS_1445); acetyl-CoA carboxylase carboxyl transferase subunit beta: accD (EBS_1222); acetyl-CoA carboxylase biotin carboxyl carrier protein: accB (EBS_1966).
3-Hydroxypropionyl-CoA <=> Propenoyl-CoA. 3-Hydroxypropionyl-CoA <=> Propenoyl-CoA + H2O (R03045, EC 4.2.1.17). Catalysed by 3-hydroxyacyl-CoA dehydrogenase / enoyl-CoA hydratase / 3-hydroxybutyryl-CoA epimerase: EBS_1158.
Crotonoyl-CoA <=> (S)-3-Hydroxybutanoyl-CoA. (S)-3-Hydroxybutanoyl-CoA <=> Crotonoyl-CoA + H2O (R03026, EC 4.2.1.17). Catalysed by 3-hydroxyacyl-CoA dehydrogenase / enoyl-CoA hydratase / 3-hydroxybutyryl-CoA epimerase: EBS_1158.
(S)-3-Hydroxybutanoyl-CoA <=> Acetoacetyl-CoA. (S)-3-Hydroxybutanoyl-CoA + NAD+ <=> Acetoacetyl-CoA + NADH + H+ (R01975, EC 1.1.1.35). Catalysed by 3-hydroxyacyl-CoA dehydrogenase / enoyl-CoA hydratase / 3-hydroxybutyryl-CoA epimerase: EBS_1158.
Acetoacetyl-CoA <=> Acetyl-CoA. 2 Acetyl-CoA <=> CoA + Acetoacetyl-CoA (R00238, EC 2.3.1.9). Catalysed by acetyl-CoA C-acetyltransferase: atoB (EBS_1710).
Oxaloacetate + Acetyl-CoA <=> Citrate. Citrate + CoA <=> Acetyl-CoA + H2O + Oxaloacetate (R00351, EC 2.3.3.1, 2.3.3.5). Catalysed by citrate synthase: gltA (EBS_2361); 2-methylcitrate synthase: prpC.
Isocitrate <=> Oxalosuccinate. Isocitrate + NADP+ <=> Oxalosuccinate + NADPH + H+ (R01899, EC 1.1.1.42). Catalysed by isocitrate dehydrogenase: icd.
Oxalosuccinate <=> 2-Oxoglutarate. Oxalosuccinate <=> 2-Oxoglutarate + CO2 (R00268, EC 1.1.1.42). Catalysed by isocitrate dehydrogenase: icd.
2-Oxoglutarate <=> L-Glutamate. L-Glutamate + NADP+ + H2O <=> 2-Oxoglutarate + Ammonia + NADPH + H+ (R00248, EC 1.4.1.13). Catalysed by glutamate synthase (NADPH) large chain: gltB (EBS_2351); glutamate synthase (NADPH) small chain: gltD (EBS_2350).
trans-Cinnamate <=> cis-3-(3-Carboxyethenyl)-3,5-cyclohexadiene-1,2-diol. trans-Cinnamate + Oxygen + NADH + H+ <=> cis-3-(3-Carboxyethenyl)-3,5-cyclohexadiene-1,2-diol + NAD+ (R06783, EC 1.14.12.19). Catalysed by 3-phenylpropionate/trans-cinnamate dioxygenase ferredoxin component: hcaC (EBS_1534).
5-Carboxy-2-pentenoyl-CoA <=> (3S)-3-Hydroxyadipyl-CoA. 5-Carboxy-2-pentenoyl-CoA + H2O <=> (3S)-3-Hydroxyadipyl-CoA (R06942, EC 4.2.1.17). Catalysed by 3-hydroxyacyl-CoA dehydrogenase / enoyl-CoA hydratase / 3-hydroxybutyryl-CoA epimerase: EBS_1158.
(3S)-3-Hydroxyadipyl-CoA <=> 3-Oxoadipyl-CoA. (3S)-3-Hydroxyadipyl-CoA + NAD+ <=> 3-Oxoadipyl-CoA + NADH + H+ (R06941, EC 1.1.1.35). Catalysed by 3-hydroxyacyl-CoA dehydrogenase / enoyl-CoA hydratase / 3-hydroxybutyryl-CoA epimerase: EBS_1158.
Coenzyme M 7-mercaptoheptanoylthreonine-phosphate heterodisulfide <=> Coenzyme B + Coenzyme M. Coenzyme B + Coenzyme M + 2 Oxidized ferredoxin <=> Coenzyme M 7-mercaptoheptanoylthreonine-phosphate heterodisulfide + 2 Reduced ferredoxin + 2 H+ (R11931, EC 1.8.7.3). Catalysed by heterodisulfide reductase subunit B2: hdrB (EBS_2145); heterodisulfide reductase subunit C2: hdrC (EBS_2144).
Coenzyme M 7-mercaptoheptanoylthreonine-phosphate heterodisulfide <=> Coenzyme B + Coenzyme M. Coenzyme B + Coenzyme M + 2 Coenzyme F420 + 2 Reduced ferredoxin + 2 H+ <=> Coenzyme M 7-mercaptoheptanoylthreonine-phosphate heterodisulfide + 2 Reduced coenzyme F420 + 2 Oxidized ferredoxin (R11928, EC 1.8.98.4). Catalysed by heterodisulfide reductase subunit B2: hdrB; heterodisulfide reductase subunit C2: hdrC.
Coenzyme M 7-mercaptoheptanoylthreonine-phosphate heterodisulfide <=> Coenzyme B + Coenzyme M. Coenzyme B + Coenzyme M + 2 Reduced ferredoxin + 2 H+ <=> Coenzyme M 7-mercaptoheptanoylthreonine-phosphate heterodisulfide + 2 Oxidized ferredoxin + 2 Hydrogen (R11943, EC 1.8.98.5). Catalysed by heterodisulfide reductase subunit B2: hdrB; heterodisulfide reductase subunit C2: hdrC.
Coenzyme M 7-mercaptoheptanoylthreonine-phosphate heterodisulfide <=> Coenzyme B + Coenzyme M. Coenzyme B + Coenzyme M + 2 Reduced ferredoxin + 2 CO2 + 2 H+ <=> Coenzyme M 7-mercaptoheptanoylthreonine-phosphate heterodisulfide + 2 Oxidized ferredoxin + 2 Formate (R11944, EC 1.8.98.6). Catalysed by heterodisulfide reductase subunit B2: hdrB; heterodisulfide reductase subunit C2: hdrC.
Acetate <=> Acetyl-CoA. ATP + Acetate + CoA <=> AMP + Diphosphate + Acetyl-CoA (R00235, EC 6.2.1.1). Catalysed by acetyl-CoA synthetase: acs (EBS_1836).
10-Formyltetrahydrofolate <=> 5,10-Methenyltetrahydrofolate. 5,10-Methenyltetrahydrofolate + H2O <=> 10-Formyltetrahydrofolate + H+ (R01655, EC 3.5.4.9). Catalysed by methylenetetrahydrofolate dehydrogenase (NADP+) / methenyltetrahydrofolate cyclohydrolase: folD (EBS_0763).
5,10-Methenyltetrahydrofolate <=> 5,10-Methylenetetrahydrofolate. 5,10-Methylenetetrahydrofolate + NADP+ <=> 5,10-Methenyltetrahydrofolate + NADPH (R01220, EC 1.5.1.5). Catalysed by methylenetetrahydrofolate dehydrogenase (NADP+) / methenyltetrahydrofolate cyclohydrolase: folD.
5,10-Methylenetetrahydrofolate <=> 5-Methyltetrahydrofolate. 5-Methyltetrahydrofolate + NAD+ <=> 5,10-Methylenetetrahydrofolate + NADH + H+ (R07168, EC 1.5.1.54). Catalysed by methylenetetrahydrofolate reductase (NADH): metF (EBS_1890).
(2R)-3-Sulfolactate <=> 3-Sulfopyruvate. (2R)-3-Sulfolactate + NAD+ <=> 3-Sulfopyruvate + NADH + H+ (R07136, EC 1.1.1.37). Catalysed by malate dehydrogenase: mDH2.
L-Aspartate <=> 4-Phospho-L-aspartate. ATP + L-Aspartate <=> ADP + 4-Phospho-L-aspartate (R00480, EC 2.7.2.4). Catalysed by aspartate kinase: lysC (EBS_1419).
4-Phospho-L-aspartate <=> L-Aspartate 4-semialdehyde. L-Aspartate 4-semialdehyde + Orthophosphate + NADP+ <=> 4-Phospho-L-aspartate + NADPH + H+ (R02291, EC 1.2.1.11). Catalysed by aspartate-semialdehyde dehydrogenase: asd (EBS_1228).
D-Fructose 6-phosphate <=> D-Fructose 1,6-bisphosphate. ATP + D-Fructose 6-phosphate <=> ADP + D-Fructose 1,6-bisphosphate (R00756, EC 2.7.1.11). Catalysed by ATP-dependent phosphofructokinase / diphosphate-dependent phosphofructokinase: pfk (EBS_0120).
(S)-Malate <=> Pyruvate + CO2. (S)-Malate + NADP+ <=> Pyruvate + CO2 + NADPH + H+ (R00216, EC 1.1.1.40). Catalysed by malate dehydrogenase (oxaloacetate-decarboxylating)(NADP+): maeB (EBS_2363).
Adenylyl sulfate <=> 3'-Phosphoadenylyl sulfate. ATP + Adenylyl sulfate <=> ADP + 3'-Phosphoadenylyl sulfate (R00509, EC 2.7.1.25). Catalysed by adenylylsulfate kinase: cysC (EBS_0573).
Thiosulfate <=> Sulfate. Thiosulfate + 5 H2O + 8 Ferricytochrome c <=> 2 Sulfate + 8 Ferrocytochrome c + 10 H+ (R10151). Catalysed by L-cysteine S-thiosulfotransferase: soxA (EBS_1638); L-cysteine S-thiosulfotransferase: soxX (EBS_1635); S-sulfosulfanyl-L-cysteine sulfohydrolase: soxB (EBS_0922); sulfur-oxidizing protein SoxY: soxY (EBS_1636); sulfur-oxidizing protein SoxZ: soxZ (EBS_1637).
Hydrogen sulfide <=> Sulfur. Hydrogen sulfide + 2 Ferricytochrome c <=> Sulfur + 2 Ferrocytochrome c + 2 H+ (R09499, EC 1.8.2.3). Catalysed by cytochrome subunit of sulfide dehydrogenase: EBS_0331.
Nitric oxide <=> Nitrous oxide. 2 Nitric oxide + 2 Ferrocytochrome c + 2 H+ <=> Nitrous oxide + 2 Ferricytochrome c + H2O (R00294, EC 1.7.2.5). Catalysed by nitric oxide reductase subunit C: norC (EBS_1571); nitric oxide reductase subunit B: norB (EBS_1570).
Glycolate <=> Glyoxylate. Glycolate + Oxygen <=> Glyoxylate + Hydrogen peroxide (R00475, EC 1.1.3.15). Catalysed by glycolate dehydrogenase FAD-linked subunit: EBS_0925, EBS_1467; glycolate dehydrogenase FAD-binding subunit: EBS_0924, EBS_1468; glycolate dehydrogenase iron-sulfur subunit: EBS_0548, EBS_0923, EBS_2345.
Glycolate <=> Glyoxylate. Glycolate + Acceptor <=> Glyoxylate + Reduced acceptor (R00476, EC 1.1.99.14). Catalysed by glycolate dehydrogenase FAD-linked subunit: EBS_0925, EBS_1467; glycolate dehydrogenase FAD-binding subunit: EBS_0924, EBS_1468; glycolate dehydrogenase iron-sulfur subunit: EBS_0548, EBS_0923, EBS_2345.
Glycolate <=> Glyoxylate. Glycolate + NAD+ <=> Glyoxylate + NADH + H+ (R00717, EC 1.1.1.29). Catalysed by glycerate dehydrogenase: hprA.
(S)-Malate <=> Glyoxylate. (S)-Malate + CoA <=> Acetyl-CoA + H2O + Glyoxylate (R00472, EC 2.3.3.9). Catalysed by malate synthase: EBS_1649.
Pyruvate <=> Phosphoenolpyruvate. ATP + Pyruvate <=> ADP + Phosphoenolpyruvate (R00200, EC 2.7.1.40). Catalysed by pyruvate kinase: pyk (EBS_1882).
Pyruvate <=> Acetyl-CoA. Pyruvate + CoA + NAD+ <=> Acetyl-CoA + CO2 + NADH + H+ (R00209, EC 1.2.1.104). Catalysed by pyruvate dehydrogenase E1 component: aceE (EBS_0556); dihydrolipoyl dehydrogenase: EBS_0558, EBS_1470; pyruvate dehydrogenase E2 component (dihydrolipoyllysine-residue acetyltransferase): aceF (EBS_0557).
L-Glutamate <=> L-Glutamine. 2 L-Glutamate + NADP+ <=> L-Glutamine + 2-Oxoglutarate + NADPH + H+ (R00114, EC 1.4.1.13). Catalysed by glutamate synthase (NADPH) large chain: gltB; glutamate synthase (NADPH) small chain: gltD.
2-Oxoglutarate <=> Succinyl-CoA. 2-Oxoglutarate + CoA + NAD+ <=> Succinyl-CoA + CO2 + NADH + H+ (R08549, EC 1.2.1.105). Catalysed by 2-oxoglutarate dehydrogenase E1 component: sucA (EBS_0588); dihydrolipoyl dehydrogenase: EBS_0558, EBS_1470; 2-oxoglutarate dehydrogenase E2 component (dihydrolipoamide succinyltransferase): sucB (EBS_0587).
L-Glutamate <=> L-Glutamyl-tRNA(Glu). tRNA(Glu) + L-Glutamate + ATP <=> L-Glutamyl-tRNA(Glu) + Diphosphate + AMP (R05578, EC 6.1.1.17). Catalysed by glutamyl-tRNA synthetase: gltX (EBS_1131).
L-Glutamyl-tRNA(Glu) <=> (S)-4-Amino-5-oxopentanoate. L-Glutamyl-tRNA(Glu) + NADPH + H+ <=> (S)-4-Amino-5-oxopentanoate + tRNA(Glu) + NADP+ (R04109, EC 1.2.1.70). Catalysed by glutamyl-tRNA reductase: hemA (EBS_0158).
(S)-4-Amino-5-oxopentanoate <=> 5-Aminolevulinate. 5-Aminolevulinate <=> (S)-4-Amino-5-oxopentanoate (R02272, EC 5.4.3.8). Catalysed by glutamate-1-semialdehyde 2,1-aminomutase: hemL (EBS_2050).
5-Aminolevulinate <=> Porphobilinogen. 2 5-Aminolevulinate <=> Porphobilinogen + 2 H2O (R00036, EC 4.2.1.24). Catalysed by porphobilinogen synthase: hemB (EBS_0073).
Porphobilinogen <=> Hydroxymethylbilane. 4 Porphobilinogen + H2O <=> Hydroxymethylbilane + 4 Ammonia (R00084, EC 2.5.1.61). Catalysed by hydroxymethylbilane synthase: hemC (EBS_0098).
Hydroxymethylbilane <=> Uroporphyrinogen III. Hydroxymethylbilane <=> Uroporphyrinogen III + H2O (R03165, EC 4.2.1.75). Catalysed by uroporphyrinogen-III synthase: hemD (EBS_0097).
Uroporphyrinogen III <=> Precorrin 2. 2 S-Adenosyl-L-methionine + Uroporphyrinogen III <=> 2 S-Adenosyl-L-homocysteine + Precorrin 2 (R03194, EC 2.1.1.107). Catalysed by uroporphyrin-III C-methyltransferase / precorrin-2 dehydrogenase / sirohydrochlorin ferrochelatase: csyG (EBS_0880); uroporphyrin-III C-methyltransferase: cobA (EBS_1580); uroporphyrin-III C-methyltransferase: hemX (EBS_0096).
Precorrin 2 <=> Sirohydrochlorin. Precorrin 2 + NAD+ <=> Sirohydrochlorin + NADH + H+ (R03947, EC 1.3.1.76). Catalysed by uroporphyrin-III C-methyltransferase / precorrin-2 dehydrogenase / sirohydrochlorin ferrochelatase: csyG.
Isocitrate <=> Glyoxylate. Isocitrate <=> Succinate + Glyoxylate (R00479, EC 4.1.3.1). Catalysed by isocitrate/methylisocitrate lyase: EBS_1647.
3-Phospho-D-glycerate <=> 3-Phosphonooxypyruvate. 3-Phospho-D-glycerate + NAD+ <=> 3-Phosphonooxypyruvate + NADH + H+ (R01513, EC 1.1.1.95). Catalysed by D-3-phosphoglycerate dehydrogenase / 2-oxoglutarate reductase: serA (EBS_1050).
D-Fructose 6-phosphate <=> D-Fructose 1,6-bisphosphate. Diphosphate + D-Fructose 6-phosphate <=> Orthophosphate + D-Fructose 1,6-bisphosphate (R00764, EC 2.7.1.90). Catalysed by ATP-dependent phosphofructokinase / diphosphate-dependent phosphofructokinase: pfk.
D-Ribose 5-phosphate <=> 5-Phospho-alpha-D-ribose 1-diphosphate. ATP + D-Ribose 5-phosphate <=> AMP + 5-Phospho-alpha-D-ribose 1-diphosphate (R01049, EC 2.7.6.1). Catalysed by ribose-phosphate pyrophosphokinase: EBS_0162, EBS_0374.
Glutaconyl-1-CoA <=> Crotonoyl-CoA. Glutaconyl-1-CoA <=> Crotonoyl-CoA + CO2 (R03028, EC 1.3.8.6, 7.2.4.5). Catalysed by carboxybiotin decarboxylase: oadB (EBS_1205).
D-Lysine <=> 6-Amino-2-oxohexanoate. D-Lysine + 2-Oxo acid <=> 6-Amino-2-oxohexanoate + D-Amino acid (R02851, EC 2.6.1.21). Catalysed by D-alanine transaminase: dat (EBS_0139).
L-Serine <=> O-Acetyl-L-serine. L-Serine + Acetyl-CoA <=> O-Acetyl-L-serine + CoA (R00586, EC 2.3.1.30). Catalysed by serine O-acetyltransferase: cysE (EBS_0962).
L-Serine <=> 5,10-Methylenetetrahydromethanopterin. L-Serine + 5,6,7,8-Tetrahydromethanopterin <=> 5,10-Methylenetetrahydromethanopterin + Glycine + H2O (R09099, EC 2.1.2.1). Catalysed by glycine hydroxymethyltransferase: glyA.
2-Phospho-D-glycerate <=> 3-Phospho-D-glycerate (R01518, EC 5.4.2.12). Catalysed by 2,3-bisphosphoglycerate-independent phosphoglycerate mutase: EBS_0053.
alpha-D-Glucose 6-phosphate <=> beta-D-Fructose 6-phosphate (R02740, EC 5.3.1.9). Catalysed by glucose-6-phosphate isomerase: pgi.
4-Hydroxybenzoate <=> Phenol. 4-Hydroxybenzoate <=> Phenol + CO2 (R01238, EC 4.1.1.61). Catalysed by flavin prenyltransferase: ubiX (EBS_0554).
L-Aspartate 4-semialdehyde <=> (2S,4S)-4-Hydroxy-2,3,4,5-tetrahydrodipicolinate. L-Aspartate 4-semialdehyde + Pyruvate <=> (2S,4S)-4-Hydroxy-2,3,4,5-tetrahydrodipicolinate + H2O (R10147, EC 4.3.3.7). Catalysed by 4-hydroxy-tetrahydrodipicolinate synthase: dapA (EBS_1828).
3-Hydroxypimeloyl-CoA <=> 3-Oxopimeloyl-CoA. 3-Hydroxypimeloyl-CoA + NAD+ <=> 3-Oxopimeloyl-CoA + NADH + H+ (R05305, EC 1.1.1.35). Catalysed by 3-hydroxyacyl-CoA dehydrogenase / enoyl-CoA hydratase / 3-hydroxybutyryl-CoA epimerase: EBS_1158.
Ammonia <=> L-Glutamine. ATP + L-Glutamate + Ammonia <=> ADP + Orthophosphate + L-Glutamine (R00253, EC 6.3.1.2). Catalysed by glutamine synthetase: glnA (EBS_0022).
3'-Phosphoadenylyl sulfate <=> Adenylyl sulfate. 3'-Phosphoadenylyl sulfate + H2O <=> Adenylyl sulfate + Orthophosphate (R00508, EC 3.1.3.7). Catalysed by 3'(2'), 5'-bisphosphate nucleotidase: cysQ (EBS_2286).
Sulfite <=> Sulfate. Sulfite + Quinone + H2O <=> Sulfate + Hydroquinone (R11487, EC 1.8.5.6). Catalysed by sulfite dehydrogenase (quinone) subunit SoeA: EBS_0905; sulfite dehydrogenase (quinone) subunit SoeB: EBS_0906; sulfite dehydrogenase (quinone) subunit SoeC: EBS_0907.
O-Succinyl-L-homoserine + Hydrogen sulfide <=> L-Homocysteine + Succinate (R01288, EC 2.5.1.-). Catalysed by O-succinylhomoserine sulfhydrylase: metZ (EBS_1215).
Hydrogen sulfide <=> Polysulfide. n Hydrogen sulfide + n Quinone <=> Polysulfide + n Hydroquinone (R10152, EC 1.8.5.4). Catalysed by sulfide:quinone oxidoreductase: EBS_1809, sqr (EBS_1831).
Methanethiol <=> Dimethyl sulfide. S-Adenosyl-L-methionine + Methanethiol <=> S-Adenosyl-L-homocysteine + Dimethyl sulfide (R11546, EC 2.1.1.334). Catalysed by methanethiol S-methyltransferase: EBS_0312.
Thiosulfate <=> Sulfite. Thiosulfate + Cyanide ion <=> Sulfite + Thiocyanate (R01931, EC 2.8.1.1). Catalysed by thiosulfate/3-mercaptopyruvate sulfurtransferase: sseA (EBS_0391).
D-Glucose 1-phosphate <=> UDP-glucose. UTP + D-Glucose 1-phosphate <=> Diphosphate + UDP-glucose (R00289, EC 2.7.7.9). Catalysed by UTP--glucose-1-phosphate uridylyltransferase: galU (EBS_1644).
UDP-glucose <=> UDP-glucuronate. UDP-glucose + H2O + 2 NAD+ <=> UDP-glucuronate + 2 NADH + 2 H+ (R00286, EC 1.1.1.22). Catalysed by UDPglucose 6-dehydrogenase: ugd (EBS_0168).
Trithionate <=> HSO3-. Trithionate + HO- + NAD+ + 2 H2O <=> 3 HSO3- + NADH + H+ (R00295, EC 1.8.1.22). Catalysed by dissimilatory sulfite reductase alpha subunit: dsrA; dissimilatory sulfite reductase beta subunit: dsrB; dissimilatory sulfite reductase flavoprotein subunit: dsrL.
O-Phospho-L-serine <=> L-Serine. O-Phospho-L-serine + H2O <=> L-Serine + Orthophosphate (R00582, EC 3.1.3.3). Catalysed by phosphoserine phosphatase: serB (EBS_2124).
D-Fructose <=> D-Fructose 1-phosphate. ATP + D-Fructose <=> ADP + D-Fructose 1-phosphate (R00866, EC 2.7.1.3). Catalysed by ketohexokinase: khk (EBS_2134).
D-Fructose 1-phosphate <=> Glycerone phosphate. D-Fructose 1-phosphate <=> Glycerone phosphate + D-Glyceraldehyde (R02568, EC 4.1.2.13). Catalysed by fructose-bisphosphate aldolase, class II: fbaA.
beta-D-Glucose <=> beta-D-Glucose 6-phosphate. ATP + beta-D-Glucose <=> ADP + beta-D-Glucose 6-phosphate (R01600, EC 2.7.1.2). Catalysed by glucokinase: glk (EBS_2230).
alpha-D-Glucose <=> alpha-D-Glucose 6-phosphate. ATP + alpha-D-Glucose <=> ADP + alpha-D-Glucose 6-phosphate (R01786, EC 2.7.1.2). Catalysed by glucokinase: glk.
D-Glucose 1-phosphate <=> alpha-D-Glucose 6-phosphate (R00959, EC 5.4.2.2). Catalysed by phosphoglucomutase: EBS_1464; phosphomannomutase / phosphoglucomutase: EBS_0293.
Benzoyl phosphate <=> Benzoate. Benzoyl phosphate + H2O <=> Benzoate + Orthophosphate (R01421, EC 3.6.1.7). Catalysed by acylphosphatase: acyP (EBS_1211).
Pyridoxamine <=> Pyridoxal. Pyridoxamine + H2O + Oxygen <=> Pyridoxal + Ammonia + Hydrogen peroxide (R01710, EC 1.4.3.5). Catalysed by pyridoxamine 5'-phosphate oxidase: EBS_1451.
Pyridoxine <=> Pyridoxal. Pyridoxine + Oxygen <=> Pyridoxal + Hydrogen peroxide (R01711, EC 1.4.3.5). Catalysed by pyridoxamine 5'-phosphate oxidase: EBS_1451.
O-Phospho-L-homoserine <=> L-Threonine. O-Phospho-L-homoserine + H2O <=> L-Threonine + Orthophosphate (R01466, EC 4.2.3.1). Catalysed by threonine synthase: thrC (EBS_0934).
L-Homoserine <=> L-Aspartate 4-semialdehyde. L-Homoserine + NAD+ <=> L-Aspartate 4-semialdehyde + NADH + H+ (R01773, EC 1.1.1.3). Catalysed by homoserine dehydrogenase: hom (EBS_1598).
L-Homoserine <=> L-Aspartate 4-semialdehyde. L-Homoserine + NADP+ <=> L-Aspartate 4-semialdehyde + NADPH + H+ (R01775, EC 1.1.1.3). Catalysed by homoserine dehydrogenase: hom.
L-Homoserine <=> O-Succinyl-L-homoserine. Succinyl-CoA + L-Homoserine <=> CoA + O-Succinyl-L-homoserine (R01777, EC 2.3.1.46). Catalysed by homoserine O-succinyltransferase/O-acetyltransferase: metA (EBS_0941).
N-Succinyl-LL-2,6-diaminoheptanedioate <=> LL-2,6-Diaminoheptanedioate. N-Succinyl-LL-2,6-diaminoheptanedioate + H2O <=> Succinate + LL-2,6-Diaminoheptanedioate (R02734, EC 3.5.1.18). Catalysed by succinyl-diaminopimelate desuccinylase: daoE (EBS_0707).
LL-2,6-Diaminoheptanedioate <=> meso-2,6-Diaminoheptanedioate (R02735, EC 5.1.1.7). Catalysed by diaminopimelate epimerase: dapF (EBS_0033).
meso-2,6-Diaminoheptanedioate <=> L-Lysine. meso-2,6-Diaminoheptanedioate <=> L-Lysine + CO2 (R00451, EC 4.1.1.20). Catalysed by diaminopimelate decarboxylase: EBS_0031, EBS_1139.
(2E)-5-Methylhexa-2,4-dienoyl-CoA <=> 3-Hydroxy-5-methylhex-4-enoyl-CoA. (2E)-5-Methylhexa-2,4-dienoyl-CoA + H2O <=> 3-Hydroxy-5-methylhex-4-enoyl-CoA (R08093, EC 4.2.1.17). Catalysed by 3-hydroxyacyl-CoA dehydrogenase / enoyl-CoA hydratase / 3-hydroxybutyryl-CoA epimerase: EBS_1158.
3-Hydroxy-5-methylhex-4-enoyl-CoA <=> 5-Methyl-3-oxo-4-hexenoyl-CoA. 3-Hydroxy-5-methylhex-4-enoyl-CoA + NAD+ <=> 5-Methyl-3-oxo-4-hexenoyl-CoA + NADH + H+ (R08094, EC 1.1.1.35). Catalysed by 3-hydroxyacyl-CoA dehydrogenase / enoyl-CoA hydratase / 3-hydroxybutyryl-CoA epimerase: EBS_1158.
O-Phospho-L-serine <=> 3-Phosphonooxypyruvate. O-Phospho-L-serine + 2-Oxoglutarate <=> 3-Phosphonooxypyruvate + L-Glutamate (R04173, EC 2.6.1.52). Catalysed by phosphoserine aminotransferase: serC (EBS_1049).
2,3,4,5-Tetrahydrodipicolinate <=> (2S,4S)-4-Hydroxy-2,3,4,5-tetrahydrodipicolinate. 2,3,4,5-Tetrahydrodipicolinate + NAD+ + H2O <=> (2S,4S)-4-Hydroxy-2,3,4,5-tetrahydrodipicolinate + NADH + H+ (R04198, EC 1.17.1.8). Catalysed by 4-hydroxy-tetrahydrodipicolinate reductase: dapB (EBS_1080).
2,3,4,5-Tetrahydrodipicolinate <=> (2S,4S)-4-Hydroxy-2,3,4,5-tetrahydrodipicolinate. 2,3,4,5-Tetrahydrodipicolinate + NADP+ + H2O <=> (2S,4S)-4-Hydroxy-2,3,4,5-tetrahydrodipicolinate + NADPH + H+ (R04199, EC 1.17.1.8). Catalysed by 4-hydroxy-tetrahydrodipicolinate reductase: dapB.
2,3,4,5-Tetrahydrodipicolinate <=> N-Succinyl-2-L-amino-6-oxoheptanedioate. Succinyl-CoA + 2,3,4,5-Tetrahydrodipicolinate + H2O <=> CoA + N-Succinyl-2-L-amino-6-oxoheptanedioate (R04365, EC 2.3.1.117). Catalysed by 2,3,4,5-tetrahydropyridine-2,6-dicarboxylate N-succinyltransferase: EBS_0709.
N-Succinyl-LL-2,6-diaminoheptanedioate <=> N-Succinyl-2-L-amino-6-oxoheptanedioate. N-Succinyl-LL-2,6-diaminoheptanedioate + 2-Oxoglutarate <=> N-Succinyl-2-L-amino-6-oxoheptanedioate + L-Glutamate (R04475, EC 2.6.1.17). Catalysed by acetylornithine/N-succinyldiaminopimelate aminotransferase: argD (EBS_0506); N-succinyldiaminopimelate aminotransferase: EBS_0710.
Chloroacetic acid <=> Glycolate. Chloroacetic acid + H2O <=> Glycolate + Hydrochloric acid (R05287, EC 3.8.1.2). Catalysed by 2-haloacid dehalogenase: EBS_1151.
Phenylpropanoate <=> cis-3-(Carboxy-ethyl)-3,5-cyclo-hexadiene-1,2-diol. Phenylpropanoate + Oxygen + NADH + H+ <=> cis-3-(Carboxy-ethyl)-3,5-cyclo-hexadiene-1,2-diol + NAD+ (R06782, EC 1.14.12.19). Catalysed by 3-phenylpropionate/trans-cinnamate dioxygenase ferredoxin component: hcaC.
Trinitrotoluene <=> 4-Hydroxylamino-2,6-dinitrotoluene. Trinitrotoluene + 2 NADPH + 2 H+ <=> 4-Hydroxylamino-2,6-dinitrotoluene + 2 NADP+ + H2O (R08014, EC 1.-.-.-). Catalysed by N-ethylmaleimide reductase: nemA (EBS_0997).
2,4-Diamino-6-nitrotoluene <=> 2,4-Diamino-6-hydroxylaminotoluene (R08034, EC 1.12.99.6). Catalysed by hydrogenase large subunit: hupL (EBS_2190); hydrogenase small subunit: hupS (EBS_2191); uptake hydrogenase small subunit: hupU (EBS_2203); uptake hydrogenase large subunit: hupV (EBS_2204).
2,4-Diamino-6-hydroxylaminotoluene <=> 2,4,6-Triaminotoluene (R08035, EC 1.8.1.22). Catalysed by dissimilatory sulfite reductase alpha subunit: dsrA; dissimilatory sulfite reductase beta subunit: dsrB; dissimilatory sulfite reductase flavoprotein subunit: dsrL.
Trinitrotoluene <=> 4-Hydroxylamino-2,6-dinitrotoluene. Trinitrotoluene + 2 NADH + 2 H+ <=> 4-Hydroxylamino-2,6-dinitrotoluene + 2 NAD+ + H2O (R08017, EC 1.-.-.-). Catalysed by N-ethylmaleimide reductase: nemA.
Trinitrotoluene <=> 2-Hydroxylamino-4,6-dinitrotoluene. Trinitrotoluene + 2 NADH + 2 H+ <=> 2-Hydroxylamino-4,6-dinitrotoluene + 2 NAD+ + H2O (R08042, EC 1.-.-.-). Catalysed by N-ethylmaleimide reductase: nemA.

Other genes on the map
fdx (EBS_0970): 2Fe-2S ferredoxin [K04755]

Modules complete in this genome
Pentose phosphate pathway, oxidative phase, glucose-6P => ribulose-5P (M00006)
Assimilatory nitrate reduction, nitrate => ammonia (M00531)
Sulfur oxidation, SOX system, thiosulfate => sulfate (M00595)
Dissimilatory sulfate reduction, sulfate => H2S (M00596)
CAM (Crassulacean acid metabolism), dark (M00168)
Methylcitrate cycle (M00982)

Related pathways
Glycolysis / Gluconeogenesis; Citrate cycle (TCA cycle); Pentose phosphate pathway; Fructose and mannose metabolism; Ascorbate and aldarate metabolism; Purine metabolism; Glycine, serine and threonine metabolism; Lysine biosynthesis; Lysine degradation; Tyrosine metabolism; Phenylalanine metabolism; Benzoate degradation; Inositol phosphate metabolism; Pyruvate metabolism; Aminobenzoate degradation; Glyoxylate and dicarboxylate metabolism; Nitrotoluene degradation; Methane metabolism; Carbon fixation by Calvin cycle; Other carbon fixation pathways; Vitamin B6 metabolism; Nicotinate and nicotinamide metabolism; Pinene, camphor and geraniol degradation; Nitrogen metabolism; Sulfur metabolism; Caprolactam degradation
